A KEGG organism pathway
Organism: Rickettsia prowazekii Chernikova (Prokaryotes > Bacteria > Alphaproteobacteria > Rickettsia) (part 3 of 3)
The steps and any description are KEGG's general ones. This genome's genes are matched to them by orthology.

[Further reactions]
(3R)-3-Hydroxyoctadecanoyl-[acyl-carrier protein] <=> (2E)-Octadecenoyl-[acp]. (3R)-3-Hydroxyoctadecanoyl-[acyl-carrier protein] <=> (2E)-Octadecenoyl-[acp] + H2O (R07764, EC 2.3.1.-, 4.2.1.-). Catalysed by 3-hydroxyacyl-[acyl-carrier-protein] dehydratase: fabZ.
(2E)-Octadecenoyl-[acp] <=> Octadecanoyl-[acyl-carrier protein]. (2E)-Octadecenoyl-[acp] + NADH + H+ <=> Octadecanoyl-[acyl-carrier protein] + NAD+ (R07765, EC 1.3.1.9). Catalysed by enoyl-[acyl-carrier protein] reductase I: M9W_01775.
CoA <=> Acyl-carrier protein. CoA + Apo-[acyl-carrier protein] <=> Adenosine 3',5'-bisphosphate + Acyl-carrier protein (R01625, EC 2.7.8.7). Catalysed by holo-[acyl-carrier protein] synthase: acpS (M9W_02770).
(S)-3-Hydroxybutanoyl-CoA <=> (R)-3-Hydroxybutanoyl-CoA (R03276, EC 5.1.2.3). Catalysed by 3-hydroxyacyl-CoA dehydrogenase / enoyl-CoA hydratase / 3-hydroxybutyryl-CoA epimerase: M9W_02680.
(R)-3-Hydroxybutanoyl-CoA <=> Poly-beta-hydroxybutyrate. n (R)-3-Hydroxybutanoyl-CoA <=> Poly-beta-hydroxybutyrate + n CoA (R04254, EC 2.3.1.304). Catalysed by poly[(R)-3-hydroxyalkanoate] polymerase subunit PhaC: M9W_03570, M9W_03970.
Poly-beta-hydroxybutyrate <=> (R)-3-((R)-3-Hydroxybutanoyloxy)butanoate. Poly-beta-hydroxybutyrate + H2O <=> Poly[(R)-3-hydroxybutanoate]x + (R)-3-((R)-3-Hydroxybutanoyloxy)butanoate (R05118, EC 3.1.1.75). Catalysed by poly(3-hydroxybutyrate) depolymerase: M9W_03270.
Propanoyl-CoA <=> Propanoyl phosphate. Propanoyl-CoA + Orthophosphate <=> Propanoyl phosphate + CoA (R00921, EC 2.3.1.8). Catalysed by phosphate acetyltransferase: M9W_00520.
2-Oxoglutarate <=> L-Glutamate. L-Glutamate + NAD+ + H2O <=> 2-Oxoglutarate + Ammonia + NADH + H+ (R00243, EC 1.4.1.2). Catalysed by glutamate dehydrogenase: M9W_03675.
(4R)-4-Hydroxy-2-oxoglutarate <=> L-erythro-4-Hydroxyglutamate. L-erythro-4-Hydroxyglutamate + 2-Oxoglutarate <=> (4R)-4-Hydroxy-2-oxoglutarate + L-Glutamate (R05052, EC 2.6.1.1). Catalysed by aspartate aminotransferase: M9W_00430.
alpha-D-Ribose 1,2-cyclic phosphate 5-phosphate <=> D-Ribose 1,5-bisphosphate. alpha-D-Ribose 1,2-cyclic phosphate 5-phosphate + H2O <=> D-Ribose 1,5-bisphosphate (R10205, EC 3.1.4.55). Catalysed by phosphoribosyl 1,2-cyclic phosphate phosphodiesterase: M9W_04215.
Pyruvate <=> Acetyl-CoA. Pyruvate + CoA + NAD+ <=> Acetyl-CoA + CO2 + NADH + H+ (R00209, EC 1.2.1.104). Catalysed by pyruvate dehydrogenase E1 component subunit alpha: M9W_01275; pyruvate dehydrogenase E1 component subunit beta: M9W_01280; dihydrolipoyl dehydrogenase: M9W_02235, M9W_03900; pyruvate dehydrogenase E2 component (dihydrolipoyllysine-residue acetyltransferase): M9W_02540.
L-Cysteate <=> 3-Sulfopyruvate. L-Cysteate + 2-Oxoglutarate <=> 3-Sulfopyruvate + L-Glutamate (R02433, EC 2.6.1.1). Catalysed by aspartate aminotransferase: M9W_00430.
D-Alanine <=> D-Alanyl-D-alanine. ATP + 2 D-Alanine <=> ADP + Orthophosphate + D-Alanyl-D-alanine (R01150, EC 6.3.2.4). Catalysed by D-alanine-D-alanine ligase: ddl (M9W_01215).
3-Sulfinylpyruvate <=> 3-Sulfino-L-alanine. 3-Sulfino-L-alanine + 2-Oxoglutarate <=> 3-Sulfinylpyruvate + L-Glutamate (R02619, EC 2.6.1.1). Catalysed by aspartate aminotransferase: M9W_00430.
L-Cysteine + [Enzyme]-cysteine <=> [Enzyme]-S-sulfanylcysteine. [Enzyme]-cysteine + L-Cysteine <=> [Enzyme]-S-sulfanylcysteine + L-Alanine (R07460, EC 2.8.1.7). Catalysed by cysteine desulfurase: M9W_02350, M9W_02355.
Mercaptopyruvate <=> L-Cysteine. L-Cysteine + 2-Oxoglutarate <=> Mercaptopyruvate + Glutamate (R00896, EC 2.6.1.1). Catalysed by aspartate aminotransferase: M9W_00430.
2-Oxoglutarate <=> Succinyl-CoA. 2-Oxoglutarate + CoA + NAD+ <=> Succinyl-CoA + CO2 + NADH + H+ (R08549, EC 1.2.1.105). Catalysed by 2-oxoglutarate dehydrogenase E1 component: sucA; dihydrolipoyl dehydrogenase: M9W_02235, M9W_03900; 2-oxoglutarate dehydrogenase E2 component (dihydrolipoamide succinyltransferase): M9W_00865.
2-Methylprop-2-enoyl-CoA <=> (S)-3-Hydroxyisobutyryl-CoA. 2-Methylprop-2-enoyl-CoA + H2O <=> (S)-3-Hydroxyisobutyryl-CoA (R04224, EC 4.2.1.17). Catalysed by 3-hydroxyacyl-CoA dehydrogenase / enoyl-CoA hydratase / 3-hydroxybutyryl-CoA epimerase: M9W_02680.
Phosphatidylcholine <=> Phosphatidate. Phosphatidylcholine + H2O <=> Phosphatidate + Choline (R01310, EC 3.1.4.4). Catalysed by phospholipase D: M9W_03965.
Mandelonitrile <=> Prunasin. Prunasin + H2O <=> Mandelonitrile + D-Glucose (R02558, EC 3.2.1.21). Catalysed by beta-glucosidase: M9W_03385.
Prunasin <=> Amygdalin. Prunasin + D-Glucose <=> Amygdalin + H2O (R02985, EC 3.2.1.21). Catalysed by beta-glucosidase: M9W_03385.
Quercetin <=> Isoquercitrin. Isoquercitrin + H2O <=> Quercetin + beta-D-Glucose (R13065, EC 3.2.1.21). Catalysed by beta-glucosidase: M9W_03385.
Itaconate <=> Itaconyl-CoA. ATP + Itaconate + CoA <=> ADP + Orthophosphate + Itaconyl-CoA (R02404, EC 6.2.1.5). Catalysed by succinyl-CoA synthetase alpha subunit: M9W_02100; succinyl-CoA synthetase beta subunit: sucC.
Guanosine 3'-diphosphate 5'-triphosphate <=> Guanosine 3',5'-bis(diphosphate). Guanosine 3'-diphosphate 5'-triphosphate + H2O <=> Guanosine 3',5'-bis(diphosphate) + Orthophosphate (R03409, EC 3.6.1.11, 3.6.1.40). Catalysed by exopolyphosphatase / guanosine-5'-triphosphate,3'-diphosphate pyrophosphatase: M9W_01430.
dGTP <=> Deoxyguanosine. dGTP + H2O <=> Deoxyguanosine + Triphosphate (R01856, EC 3.1.5.1). Catalysed by dGTPase: M9W_00305.
Folinic acid <=> 5,10-Methenyltetrahydrofolate. ATP + Folinic acid + H+ <=> ADP + Orthophosphate + 5,10-Methenyltetrahydrofolate (R02301, EC 6.3.3.2). Catalysed by 5-formyltetrahydrofolate cyclo-ligase: M9W_02240.
Tetrahydrofolate <=> 10-Formyltetrahydrofolate. L-Methionyl-tRNA + 10-Formyltetrahydrofolate <=> Tetrahydrofolate + N-Formylmethionyl-tRNA (R03940, EC 2.1.2.9). Catalysed by methionyl-tRNA formyltransferase: fmt (M9W_01030).
Adenosine <=> Adenine. Adenosine + Orthophosphate <=> Adenine + alpha-D-Ribose 1-phosphate (R01561, EC 2.4.2.1). Catalysed by purine-nucleoside/S-methyl-5'-thioadenosine phosphorylase / adenosine deaminase: M9W_02385.
dADP <=> dAMP. ATP + dAMP <=> ADP + dADP (R01547, EC 2.7.4.3). Catalysed by adenylate kinase: adk.
Dimethylallyl diphosphate <=> tRNA containing 6-isopentenyladenosine. Dimethylallyl diphosphate + tRNA adenine <=> Diphosphate + tRNA containing 6-isopentenyladenosine (R01122, EC 2.5.1.75). Catalysed by tRNA dimethylallyltransferase: miaA (M9W_02455).
CTP <=> CMP. CTP + H2O <=> CMP + Diphosphate (R00515, EC 3.6.1.-). Catalysed by nucleoside triphosphate pyrophosphatase: M9W_03945.
CDP <=> CMP. ATP + CMP <=> ADP + CDP (R00512, EC 2.7.4.25). Catalysed by CMP/dCMP kinase: cmk (M9W_02505).
dCTP <=> dUTP. dCTP + H2O <=> dUTP + Ammonia (R02325, EC 3.5.4.13). Catalysed by dCTP deaminase: dcd (M9W_00330).
dUDP <=> dUMP. ATP + dUMP <=> ADP + dUDP (R02098, EC 2.7.4.9). Catalysed by dTMP kinase: tmk.
L-Serine <=> 5,10-Methylenetetrahydromethanopterin. L-Serine + 5,6,7,8-Tetrahydromethanopterin <=> 5,10-Methylenetetrahydromethanopterin + Glycine + H2O (R09099, EC 2.1.2.1). Catalysed by glycine hydroxymethyltransferase: glyA.
Uroporphyrinogen I <=> Coproporphyrinogen I. Uroporphyrinogen I <=> Coproporphyrinogen I + 4 CO2 (R04972, EC 4.1.1.37). Catalysed by uroporphyrinogen decarboxylase: hemE.
Heme <=> Heme O. Heme + H2O + trans,trans-Farnesyl diphosphate <=> Heme O + Diphosphate (R07411, EC 2.5.1.141). Catalysed by heme o synthase: M9W_01685.
Heme O <=> Heme A. Heme O + H2O + 2 Acceptor <=> Heme A + 2 Reduced acceptor (R07412, EC 1.17.99.9). Catalysed by heme a synthase: M9W_01255.
UMP <=> UTP. UTP + H2O <=> UMP + Diphosphate (R00662, EC 3.6.1.-). Catalysed by nucleoside triphosphate pyrophosphatase: M9W_03945.
Thiamin diphosphate <=> Thiamin triphosphate. Thiamin diphosphate + ADP <=> Thiamin triphosphate + AMP (R11319, EC 2.7.4.3). Catalysed by adenylate kinase: adk.
Inositol 1-phosphate <=> myo-Inositol. Inositol 1-phosphate + H2O <=> myo-Inositol + Orthophosphate (R01185, EC 3.1.3.25). Catalysed by myo-inositol-1(or 4)-monophosphatase: M9W_01165.
2-Polyprenyl-6-methoxyphenol <=> 2-Polyprenyl-6-methoxy-1,4-benzoquinone. 2-Polyprenyl-6-methoxyphenol + Oxygen <=> 2-Polyprenyl-6-methoxy-1,4-benzoquinone + H2O (R08773, EC 1.14.13.-). Catalysed by 2-octaprenyl-6-methoxyphenol hydroxylase: M9W_02685.
2-Polyprenyl-6-methoxy-1,4-benzoquinone <=> 2-Polyprenyl-3-methyl-6-methoxy-1,4-benzoquinone. 2-Polyprenyl-6-methoxy-1,4-benzoquinone + S-Adenosyl-L-methionine <=> 2-Polyprenyl-3-methyl-6-methoxy-1,4-benzoquinone + S-Adenosyl-L-homocysteine (R08774). Catalysed by demethylmenaquinone methyltransferase / 2-methoxy-6-polyprenyl-1,4-benzoquinol methylase: ubiE.
2-Polyprenyl-3-methyl-6-methoxy-1,4-benzoquinone <=> 2-Polyprenyl-3-methyl-5-hydroxy-6-methoxy-1,4-benzoquinone. 2-Polyprenyl-3-methyl-6-methoxy-1,4-benzoquinone + Reduced acceptor + Oxygen <=> 2-Polyprenyl-3-methyl-5-hydroxy-6-methoxy-1,4-benzoquinone + Acceptor + H2O (R08775, EC 1.14.13.-). Catalysed by 3-demethoxyubiquinol 3-hydroxylase: M9W_00930.
Links Ubiquinol and Ubiquinone. 2 Ubiquinol + Oxygen + 4 H+ <=> 2 Ubiquinone + 2 H2O + 4 H+ (R11325, EC 7.1.1.7). Catalysed by cytochrome bd ubiquinol oxidase subunit I: M9W_01055; cytochrome bd ubiquinol oxidase subunit II: M9W_01060.
meso-2,6-Diaminoheptanedioate <=> UDP-N-acetylmuramoyl-L-alanyl-gamma-D-glutamyl-meso-2,6-diaminopimelate. ATP + UDP-N-acetylmuramoyl-L-alanyl-D-glutamate + meso-2,6-Diaminoheptanedioate <=> ADP + Orthophosphate + UDP-N-acetylmuramoyl-L-alanyl-gamma-D-glutamyl-meso-2,6-diaminopimelate (R02788, EC 6.3.2.13). Catalysed by UDP-N-acetylmuramoyl-L-alanyl-D-glutamate--2,6-diaminopimelate ligase: murE (M9W_02860).
UDP-N-acetylmuramoyl-L-alanyl-gamma-D-glutamyl-meso-2,6-diaminopimelate <=> UDP-N-acetylmuramoyl-L-alanyl-D-glutamyl-6-carboxy-L-lysyl-D-alanyl-D-alanine. ATP + UDP-N-acetylmuramoyl-L-alanyl-gamma-D-glutamyl-meso-2,6-diaminopimelate + D-Alanyl-D-alanine <=> ADP + Orthophosphate + UDP-N-acetylmuramoyl-L-alanyl-D-glutamyl-6-carboxy-L-lysyl-D-alanyl-D-alanine (R04617, EC 6.3.2.10). Catalysed by UDP-N-acetylmuramoyl-tripeptide--D-alanyl-D-alanine ligase: M9W_02855.
UDP-N-acetylmuramoyl-L-alanyl-D-glutamyl-6-carboxy-L-lysyl-D-alanyl-D-alanine <=> Undecaprenyl-diphospho-N-acetylmuramoyl-L-alanyl-D-glutamyl-meso-2,6-diaminopimeloyl-D-alanyl-D-alanine. UDP-N-acetylmuramoyl-L-alanyl-D-glutamyl-6-carboxy-L-lysyl-D-alanyl-D-alanine + di-trans,poly-cis-Undecaprenyl phosphate <=> UMP + Undecaprenyl-diphospho-N-acetylmuramoyl-L-alanyl-D-glutamyl-meso-2,6-diaminopimeloyl-D-alanyl-D-alanine (R05630, EC 2.7.8.13). Catalysed by phospho-N-acetylmuramoyl-pentapeptide-transferase: mraY (M9W_02850).
Undecaprenyl-diphospho-N-acetylmuramoyl-L-alanyl-D-glutamyl-meso-2,6-diaminopimeloyl-D-alanyl-D-alanine <=> Undecaprenyl-diphospho-N-acetylmuramoyl-(N-acetylglucosamine)-L-alanyl-D-glutamyl-meso-2,6-diaminopimeloyl-D-alanyl-D-alanine. Undecaprenyl-diphospho-N-acetylmuramoyl-L-alanyl-D-glutamyl-meso-2,6-diaminopimeloyl-D-alanyl-D-alanine + UDP-N-acetyl-alpha-D-glucosamine <=> Undecaprenyl-diphospho-N-acetylmuramoyl-(N-acetylglucosamine)-L-alanyl-D-glutamyl-meso-2,6-diaminopimeloyl-D-alanyl-D-alanine + UDP (R05032, EC 2.4.1.227). Catalysed by UDP-N-acetylglucosamine--N-acetylmuramyl-(pentapeptide) pyrophosphoryl-undecaprenol N-acetylglucosamine transferase: murG (M9W_02000).
Cellobiose <=> D-Glucose. Cellobiose + H2O <=> 2 D-Glucose (R00306, EC 3.2.1.21). Catalysed by beta-glucosidase: M9W_03385.
Cellodextrin <=> Cellobiose. Cellodextrin + (n-2) H2O <=> (n-2) D-Glucose + Cellobiose (R02887, EC 3.2.1.21). Catalysed by beta-glucosidase: M9W_03385.
beta-D-Glucoside <=> D-Glucose. beta-D-Glucoside + H2O <=> D-Glucose + ROH (R03527, EC 3.2.1.21). Catalysed by beta-glucosidase: M9W_03385.
NAD+ <=> NADP+. ATP + NAD+ <=> ADP + NADP+ (R00104, EC 2.7.1.23). Catalysed by NAD+ kinase: ppnK (M9W_02140).
NAD+ <=> NADP+. NADPH + NAD+ + H+ <=> NADP+ + NADH + H+ (R13176, EC 7.1.1.1). Catalysed by proton-translocating NAD(P)+ transhydrogenase subunit alpha: M9W_04180, M9W_04185; proton-translocating NAD(P)+ transhydrogenase subunit beta: M9W_00355.
dGDP <=> dGMP. ATP + dGMP <=> ADP + dGDP (R02090, EC 2.7.4.8). Catalysed by guanylate kinase: gmk.
dCDP <=> dCMP. ATP + dCMP <=> ADP + dCDP (R01665, EC 2.7.4.25). Catalysed by CMP/dCMP kinase: cmk.
L-Alanine <=> D-Alanine (R00401, EC 5.1.1.1). Catalysed by alanine racemase: alr (M9W_00450).
dTTP <=> dTMP. dTTP + H2O <=> dTMP + Diphosphate (R11323, EC 3.6.1.-). Catalysed by nucleoside triphosphate pyrophosphatase: M9W_03945.
3-Hydroxypimeloyl-CoA <=> 3-Oxopimeloyl-CoA. 3-Hydroxypimeloyl-CoA + NAD+ <=> 3-Oxopimeloyl-CoA + NADH + H+ (R05305, EC 1.1.1.35). Catalysed by 3-hydroxyacyl-CoA dehydrogenase / enoyl-CoA hydratase / 3-hydroxybutyryl-CoA epimerase: M9W_02680.
Biotin <=> Biotinyl-5'-AMP. ATP + Biotin <=> Diphosphate + Biotinyl-5'-AMP (R01074, EC 6.3.4.15). Catalysed by BirA family transcriptional regulator, biotin operon repressor / biotin---[acetyl-CoA-carboxylase] ligase: M9W_02560.
Biotinyl-5'-AMP <=> Holo-[carboxylase]. Biotinyl-5'-AMP + Apo-[carboxylase] <=> AMP + Holo-[carboxylase] (R05145, EC 6.3.4.15). Catalysed by BirA family transcriptional regulator, biotin operon repressor / biotin---[acetyl-CoA-carboxylase] ligase: M9W_02560.
Naringenin <=> Naringenin 7-O-beta-D-glucoside. Naringenin 7-O-beta-D-glucoside + H2O <=> Naringenin + beta-D-Glucose (R13081, EC 3.2.1.21). Catalysed by beta-glucosidase: M9W_03385.
(S)-4-Hydroxymandelonitrile <=> Dhurrin. Dhurrin + H2O <=> (S)-4-Hydroxymandelonitrile + beta-D-Glucose (R10035, EC 3.2.1.21). Catalysed by beta-glucosidase: M9W_03385.
Reduced FMN <=> Prenylated FMNH2. Dimethylallyl phosphate + Reduced FMN <=> Prenylated FMNH2 + Orthophosphate (R11225, EC 2.5.1.129). Catalysed by flavin prenyltransferase: M9W_02600.
Propanoate <=> Propanoyl phosphate. ATP + Propanoate <=> ADP + Propanoyl phosphate (R01353, EC 2.7.2.1). Catalysed by acetate kinase: M9W_00525.
myo-Inositol 4-phosphate <=> myo-Inositol. myo-Inositol 4-phosphate + H2O <=> myo-Inositol + Orthophosphate (R01186, EC 3.1.3.25). Catalysed by myo-inositol-1(or 4)-monophosphatase: M9W_01165.
3'-Phosphoadenylyl sulfate <=> Adenylyl sulfate. 3'-Phosphoadenylyl sulfate + H2O <=> Adenylyl sulfate + Orthophosphate (R00508, EC 3.1.3.7). Catalysed by 3'(2'), 5'-bisphosphate nucleotidase: M9W_01445.
sn-Glycerol 3-phosphate <=> Glycerone phosphate. sn-Glycerol 3-phosphate + NAD+ <=> Glycerone phosphate + NADH + H+ (R00842, EC 1.1.1.94). Catalysed by glycerol-3-phosphate dehydrogenase (NAD(P)+): gpsA (M9W_02150).
sn-Glycerol 3-phosphate <=> Glycerone phosphate. sn-Glycerol 3-phosphate + NADP+ <=> Glycerone phosphate + NADPH + H+ (R00844, EC 1.1.1.94). Catalysed by glycerol-3-phosphate dehydrogenase (NAD(P)+): gpsA.
Phosphatidylethanolamine <=> Phosphatidate. Phosphatidylethanolamine + H2O <=> Ethanolamine + Phosphatidate (R02051, EC 3.1.4.4). Catalysed by phospholipase D: M9W_03965.
CDP-diacylglycerol <=> Phosphatidylglycerophosphate. CDP-diacylglycerol + sn-Glycerol 3-phosphate <=> CMP + Phosphatidylglycerophosphate (R01801, EC 2.7.8.5). Catalysed by CDP-diacylglycerol---glycerol-3-phosphate 3-phosphatidyltransferase: M9W_00230.
Phosphatidylglycerophosphate <=> Phosphatidylglycerol. Phosphatidylglycerophosphate + H2O <=> Phosphatidylglycerol + Orthophosphate (R02029, EC 3.1.3.27). Catalysed by phosphatidylglycerophosphatase A: M9W_03630.
Cys-Gly <=> Glycine + L-Cysteine. Cys-Gly + H2O <=> L-Cysteine + Glycine (R00899, EC 3.4.11.1). Catalysed by leucyl aminopeptidase: M9W_00680.
Glutathione <=> R-S-Glutathione. RX + Glutathione <=> Halide + R-S-Glutathione (R03522, EC 2.5.1.18). Catalysed by glutathione S-transferase: M9W_02370.
R-S-Cysteinylglycine <=> S-Substituted L-cysteine. R-S-Cysteinylglycine + H2O <=> S-Substituted L-cysteine + Glycine (R04951, EC 3.4.11.1). Catalysed by leucyl aminopeptidase: M9W_00680.
ITP <=> IDP. ATP + IDP <=> ADP + ITP (R00722, EC 2.7.4.6). Catalysed by nucleoside-diphosphate kinase: ndk.
Acyl-[acyl-carrier protein] <=> trans-2,3-Dehydroacyl-[acyl-carrier protein]. Acyl-[acyl-carrier protein] + NADP+ <=> trans-2,3-Dehydroacyl-[acyl-carrier protein] + NADPH + H+ (R01404, EC 1.3.1.10). Catalysed by enoyl-[acyl-carrier protein] reductase I: M9W_01775.
3-Oxoacyl-[acyl-carrier protein] <=> (3R)-3-Hydroxyacyl-[acyl-carrier protein]. (3R)-3-Hydroxyacyl-[acyl-carrier protein] + NADP+ <=> 3-Oxoacyl-[acyl-carrier protein] + NADPH + H+ (R02767, EC 1.1.1.100). Catalysed by 3-oxoacyl-[acyl-carrier protein] reductase: fabG.
(3R)-3-Hydroxyacyl-[acyl-carrier protein] <=> trans-2,3-Dehydroacyl-[acyl-carrier protein]. (3R)-3-Hydroxyacyl-[acyl-carrier protein] <=> trans-2,3-Dehydroacyl-[acyl-carrier protein] + H2O (R10208, EC 4.2.1.59). Catalysed by 3-hydroxyacyl-[acyl-carrier-protein] dehydratase: fabZ.
UDP-N-acetylmuramoyl-L-alanine <=> UDP-N-acetylmuramoyl-L-alanyl-D-glutamate. ATP + UDP-N-acetylmuramoyl-L-alanine + D-Glutamate <=> ADP + Orthophosphate + UDP-N-acetylmuramoyl-L-alanyl-D-glutamate (R02783, EC 6.3.2.9). Catalysed by UDP-N-acetylmuramoylalanine--D-glutamate ligase: murD (M9W_01990).
UDP-N-acetylmuramoyl-L-alanyl-gamma-D-glutamyl-L-lysine <=> UDPMurNAc(oyl-L-Ala-D-gamma-Glu-L-Lys-D-Ala-D-Ala). ATP + UDP-N-acetylmuramoyl-L-alanyl-gamma-D-glutamyl-L-lysine + D-Alanyl-D-alanine <=> ADP + Orthophosphate + UDPMurNAc(oyl-L-Ala-D-gamma-Glu-L-Lys-D-Ala-D-Ala) (R04573, EC 6.3.2.10). Catalysed by UDP-N-acetylmuramoyl-tripeptide--D-alanyl-D-alanine ligase: M9W_02855.
UDPMurNAc(oyl-L-Ala-D-gamma-Glu-L-Lys-D-Ala-D-Ala) <=> MurAc(oyl-L-Ala-D-gamma-Glu-L-Lys-D-Ala-D-Ala)-diphospho-undecaprenol. UDPMurNAc(oyl-L-Ala-D-gamma-Glu-L-Lys-D-Ala-D-Ala) + di-trans,poly-cis-Undecaprenyl phosphate <=> UMP + MurAc(oyl-L-Ala-D-gamma-Glu-L-Lys-D-Ala-D-Ala)-diphospho-undecaprenol (R05629, EC 2.7.8.13). Catalysed by phospho-N-acetylmuramoyl-pentapeptide-transferase: mraY.
MurAc(oyl-L-Ala-D-gamma-Glu-L-Lys-D-Ala-D-Ala)-diphospho-undecaprenol <=> Undecaprenyl-diphospho-N-acetylmuramoyl-(N-acetylglucosamine)-L-alanyl-gamma-D-glutamyl-L-lysyl-D-alanyl-D-alanine. MurAc(oyl-L-Ala-D-gamma-Glu-L-Lys-D-Ala-D-Ala)-diphospho-undecaprenol + UDP-N-acetyl-alpha-D-glucosamine <=> Undecaprenyl-diphospho-N-acetylmuramoyl-(N-acetylglucosamine)-L-alanyl-gamma-D-glutamyl-L-lysyl-D-alanyl-D-alanine + UDP (R05662, EC 2.4.1.227). Catalysed by UDP-N-acetylglucosamine--N-acetylmuramyl-(pentapeptide) pyrophosphoryl-undecaprenol N-acetylglucosamine transferase: murG.
UDP-N-acetylmuramoyl-L-alanine <=> UDP-N-acetylmuramate. ATP + UDP-N-acetylmuramate + L-Alanine <=> ADP + Orthophosphate + UDP-N-acetylmuramoyl-L-alanine (R03193, EC 6.3.2.8). Catalysed by UDP-N-acetylmuramate--alanine ligase: murC (M9W_01205).
3-Carboxy-cis,cis-muconate <=> 3,4-Dihydroxybenzoate. 3,4-Dihydroxybenzoate + Oxygen <=> 3-Carboxy-cis,cis-muconate (R01631, EC 1.13.11.3). Catalysed by protocatechuate 3,4-dioxygenase, beta subunit: M9W_01920.
D-Allose 6-phosphate <=> D-Allulose 6-phosphate (R09030, EC 5.3.1.6). Catalysed by ribose 5-phosphate isomerase B: M9W_01455.
Glutaminyl-tRNA <=> L-Glutamyl-tRNA(Gln). Glutaminyl-tRNA + L-Glutamate + Orthophosphate + ADP <=> L-Glutamyl-tRNA(Gln) + L-Glutamine + ATP + H2O (R03905, EC 6.3.5.7). Catalysed by aspartyl-tRNA(Asn)/glutamyl-tRNA(Gln) amidotransferase subunit A: gatA (M9W_00735); aspartyl-tRNA(Asn)/glutamyl-tRNA(Gln) amidotransferase subunit B: gatB (M9W_00730); aspartyl-tRNA(Asn)/glutamyl-tRNA(Gln) amidotransferase subunit C: gatC (M9W_00740).
3-Hydroxyisovaleryl-CoA <=> 3-Methylcrotonyl-CoA. 3-Hydroxyisovaleryl-CoA <=> 3-Methylcrotonyl-CoA + H2O (R04137, EC 4.2.1.17). Catalysed by 3-hydroxyacyl-CoA dehydrogenase / enoyl-CoA hydratase / 3-hydroxybutyryl-CoA epimerase: M9W_02680.
(2S,3S)-3-Hydroxy-2-methylbutanoyl-CoA <=> 2-Methylacetoacetyl-CoA. (2S,3S)-3-Hydroxy-2-methylbutanoyl-CoA + NAD+ <=> 2-Methylacetoacetyl-CoA + NADH + H+ (R04203, EC 1.1.1.35). Catalysed by 3-hydroxyacyl-CoA dehydrogenase / enoyl-CoA hydratase / 3-hydroxybutyryl-CoA epimerase: M9W_02680.
(2S,3S)-3-Hydroxy-2-methylbutanoyl-CoA <=> 2-Methylbut-2-enoyl-CoA. (2S,3S)-3-Hydroxy-2-methylbutanoyl-CoA <=> 2-Methylbut-2-enoyl-CoA + H2O (R04204, EC 4.2.1.17). Catalysed by 3-hydroxyacyl-CoA dehydrogenase / enoyl-CoA hydratase / 3-hydroxybutyryl-CoA epimerase: M9W_02680.
O-1-Alk-1-enyl-2-acyl-sn-glycero-3-phosphoethanolamine <=> 2-Acyl-1-(1-alkenyl)-sn-glycero-3-phosphate. O-1-Alk-1-enyl-2-acyl-sn-glycero-3-phosphoethanolamine + H2O <=> 2-Acyl-1-(1-alkenyl)-sn-glycero-3-phosphate + Ethanolamine (R07385, EC 3.1.4.4). Catalysed by phospholipase D: M9W_03965.
L-Selenomethionine <=> Selenomethionyl-tRNA(Met). ATP + L-Selenomethionine + tRNA(Met) <=> AMP + Diphosphate + Selenomethionyl-tRNA(Met) (R04773, EC 6.1.1.10). Catalysed by methionyl-tRNA synthetase: M9W_03280.
Linamarin <=> Acetone cyanohydrin. Linamarin + H2O <=> Acetone cyanohydrin + beta-D-Glucose (R10040, EC 3.2.1.21). Catalysed by beta-glucosidase: M9W_03385.
(S)-2-Aminobutanoate <=> 2-Oxobutanoate. (S)-2-Aminobutanoate + 2-Oxoglutarate <=> 2-Oxobutanoate + L-Glutamate (R10991, EC 2.6.1.42). Catalysed by branched-chain amino acid aminotransferase: M9W_02080.
H. pylori KDO2-lipid IVA <=> Stearoyl-KDO2-lipid IVA. Octadecanoyl-[acyl-carrier protein] + H. pylori KDO2-lipid IVA <=> Stearoyl-KDO2-lipid IVA + Acyl-carrier protein (R12193, EC 2.3.1.-). Catalysed by Kdo2-lipid IVA lauroyltransferase/acyltransferase: M9W_03490.
Daidzin <=> Daidzein. Daidzin + H2O <=> Daidzein + beta-D-Glucose (R13051, EC 3.2.1.21). Catalysed by beta-glucosidase: M9W_03385.
Acyl-[acyl-carrier protein] + Malonyl-[acyl-carrier protein] <=> 3-Oxoacyl-[acyl-carrier protein] + CO2 + Acyl-carrier protein (R02768, EC 2.3.1.179). Catalysed by 3-oxoacyl-[acyl-carrier-protein] synthase II: M9W_03705.

[Other genes on the map]
M9W_01320: Ubiquinol-cytochrome c reductase iron-sulfur subunit [K00411; EC 7.1.1.8]
M9W_01325: cytochrome b [K00412]
M9W_01330: cytochrome c1, heme protein precursor [K00413]
M9W_00175: acyl-CoA desaturase [K00507; EC 1.14.19.1]
M9W_00105: F0F1 ATP synthase subunit A [K02108]
M9W_00090: F0F1 ATP synthase subunit B [K02109]
M9W_00095: F0F1 ATP synthase subunit B' [K02109]
M9W_00100: F0F1 ATP synthase subunit C [K02110]
M9W_03890: F0F1 ATP synthase subunit alpha [K02111; EC 7.1.2.2, 7.2.2.1]
M9W_03880: F0F1 ATP synthase subunit beta [K02112; EC 7.1.2.2, 7.2.2.1]
M9W_03895: F0F1 ATP synthase subunit delta [K02113]
atpC (M9W_03875): F0F1 ATP synthase subunit epsilon [K02114]
M9W_03885: F0F1 ATP synthase subunit gamma [K02115]
M9W_01480: cytochrome C oxidase assembly protein [K02258]
M9W_01965: cytochrome c oxidase polypeptide I [K02274; EC 7.1.1.9]
M9W_01970: cytochrome c oxidase polypeptide II [K02275; EC 7.1.1.9]
M9W_00935: cytochrome c oxidase subunit III [K02276; EC 7.1.1.9]
M9W_02720: penicillin-binding protein [K03587; EC 3.4.16.4]
M9W_03910: penicillin-binding protein 1A (mrcA) [K05366; EC 2.4.99.28, 3.4.16.4]
M9W_00955: bifunctional penicillin-binding protein 1C [K05367; EC 2.4.99.28]
M9W_02710: penicillin-binding protein [K05515; EC 3.4.16.4]
M9W_01885: penicillin-binding protein DACF precursor (dacF) [K07258; EC 3.4.16.4]
M9W_01235: cytochrome c [K08738]

The pathway described above: Metabolic pathways - Rickettsia prowazekii Chernikova
KEGG pathway rpw01100

[Modules complete in this genome]
Pyrimidine ribonucleotide biosynthesis, UMP => UDP/UTP,CDP/CTP (M00052)
Deoxyribonucleotide biosynthesis, ADP/GDP/CDP/UDP => dATP/dGTP/dCTP/dUTP (M00053)
NADH:quinone oxidoreductase, prokaryotes (M00144)
Succinate dehydrogenase, prokaryotes (M00149)
Citrate cycle, first carbon oxidation, oxaloacetate => 2-oxoglutarate (M00010)
Citrate cycle, second carbon oxidation, 2-oxoglutarate => oxaloacetate (M00011)
Citrate cycle (TCA cycle, Krebs cycle) (M00009)
Cytochrome bc1 complex respiratory unit (M00151)
Cytochrome c oxidase, prokaryotes (M00155)
F-type ATPase, prokaryotes and chloroplasts (M00157)
Phosphate acetyltransferase-acetate kinase pathway, acetyl-CoA => acetate (M00579)
Fatty acid biosynthesis, elongation (M00083)
Pyruvate oxidation, pyruvate => acetyl-CoA (M00307)
Phosphatidylethanolamine (PE) biosynthesis, PA => PS => PE (M00093)
CAM (Crassulacean acid metabolism), light (M00169)
Lipoic acid biosynthesis, plants and bacteria, octanoyl-ACP => dihydrolipoyl-E2/H (M00881)
Pyrimidine deoxyribonucleotide biosynthesis, UDP => dTTP (M00938)
PreQ1 biosynthesis, GTP => 7-Aminomethyl-7-deazaguanine (M00988)
